iCTH669 (maranasgroup/iCTH669): Folate Metabolism
Organism: an organism or community that the file does not name
8 reactions and 7 genes.
The model file names no subsystems; reactions are grouped by the subsystem or pathway that their identifiers have in BiGG, VMH, KEGG or MetaCyc, so a group may be only a fragment of its pathway.

1. Tetrahydrofolate:L-glutamate gamma-ligase (ADP-forming), EC 6.3.2.17
   ATP_c + L Glutamate c + Tetrahydrofolate_c → ADP_c + H plus c + Phosphate_c + THF L glutamate c  (cytosol)
   Genes: GenBank_FolC_bifunctional_protein_Clo1313_0864

2. Methenyltetrahydrofolate cyclohydrolase, EC 3.5.4.9
   10 Formyltetrahydrofolate c + H plus c → H2O_c + 5 10 Methenyltetrahydrofolate c  (cytosol)
   Genes: GenBank_Methylenetetrahydrofolate_dehydrogenase_NADP+_Clo1313_1120

3. Alkaline phosphatase Dihydroneopterin, EC 3.1.3.1
   7 8 Dihydroneopterin 3 triphosphate c + 3 H2O_c → Dihydroneopterin_c + 2 H plus c + 3 Phosphate_c  (cytosol)

4. Glycolaldehyde dehydrogenase, EC 1.2.1.21
   Glycolaldehyde_c + H2O_c + NAD_c → Glycolate_c + 2 H plus c + NADH_c  (cytosol)

5. Methylenetetrahydrofolate dehydrogenase (NADP), EC 1.5.1.5
   5 10 Methylenetetrahydrofolate c + NADP_c ⇌ 5 10 Methenyltetrahydrofolate c + NADPH_c  (cytosol)
   Genes: GenBank_Methylenetetrahydrofolate_dehydrogenase_NADP+_Clo1313_1120

6. Formate-tetrahydrofolate ligase, EC 6.3.4.3
   ATP_c + Formate_c + Tetrahydrofolate_c → 10 Formyltetrahydrofolate c + ADP_c + Phosphate_c  (cytosol)
   Genes: GenBank_Formate____tetrahydrofolate_ligase_Clo1313_0030

7. Dihydrofolate:NADP+ oxidoreductase One carbon pool by folate / Folate biosynthesis EC:1.5.1.3
   Dihydrofolate_c + NADP_c → Folate_c + H plus c + NADPH_c  (cytosol)
   Genes: GenBank_dihydrofolate_reductase_region_Clo1313_1031

8. Glycine Cleavage System, EC 1.4.4.2, 1.8.1.4, 2.1.2.10
   NAD_c + Glycine_c + Tetrahydrofolate_c → NADH_c + CO2_c + NH3_c + 5 10 Methylenetetrahydrofolate c  (cytosol)
   Genes: cold_shock_DNA_binding_domain_protein_Clo1313_2545 or GenBank_tryptophan_synthase,_beta_subunit_Clo1313_0836 or GenBank_Glycine_hydroxymethyltransferase_Clo1313_1155